Pentose phosphate pathway in Salmonella enterica subsp enterica serovar Enteritidis str CDC 2010K 1565
Subsystem of AGORA2 Salmonella enterica subsp enterica serovar Enteritidis str CDC 2010K 1565, a genome-scale metabolic model of Salmonella enterica subsp enterica serovar Enteritidis str CDC 2010K 1565, version 2.01. It holds 28 reactions and 30 genes.

1. 5-dehydro-D-gluconate reductase, EC 1.1.1.69
   5-Dehydro-D-gluconate + H+ + NADPH <-> D-gluconate + NADP+  (cytosol)
   Genes: SEEE1565_RS42195 or SEEE1565_RS26620

2. gluconokinase, EC 2.7.1.12
   ATP + D-gluconate -> 6-Phospho-D-gluconate + ADP + H+  (cytosol)
   Genes: SEEE1565_RS26610 or SEEE1565_RS40270

3. 6-phosphogluconate dehydratase, EC 4.2.1.12
   6-Phospho-D-gluconate -> 2-Dehydro-3-deoxy-D-gluconate 6-phosphate + H2O  (cytosol)
   Genes: 886719.3.1455_2.peg

4. 2-dehydro-3-deoxy-phosphogluconate aldolase, EC 4.1.2.14
   2-Dehydro-3-deoxy-D-gluconate 6-phosphate -> Glyceraldehyde 3-phosphate + Pyruvate  (cytosol)

5. Transaldolase, EC 2.2.1.2
   Glyceraldehyde 3-phosphate + Sedoheptulose 7-phosphate <-> D-Erythrose 4-phosphate + D-Fructose 6-phosphate  (cytosol)
   Genes: 886719.3.1183_41.peg or 886719.3.262_41.peg

6. Sedoheptulose 1,7-bisphosphate D-glyceraldehyde-3-phosphate-lyase, EC 4.1.2.13
   Sedoheptulose 1,7-bisphosphate <-> Dihydroxyacetone phosphate + D-Erythrose 4-phosphate  (cytosol)
   Genes: SEEE1565_RS34730 or SEEE1565_RS26115

7. Transketolase, EC 2.2.1.1
   D-Erythrose 4-phosphate + D-xylulose 5-phosphate(2-) <-> D-Fructose 6-phosphate + Glyceraldehyde 3-phosphate  (cytosol)
   Genes: 886719.3.1038_44.peg or 886719.3.1039_43.peg or 886719.3.1184_42.peg or 886719.3.2329_42.peg

8. Transketolase, EC 2.2.1.1
   alpha-D-Ribose 5-phosphate + D-xylulose 5-phosphate(2-) <-> Glyceraldehyde 3-phosphate + Sedoheptulose 7-phosphate  (cytosol)
   Genes: 886719.3.1038_44.peg or 886719.3.1039_43.peg or 886719.3.1184_42.peg or 886719.3.2329_42.peg

9. ATPSedoheptulose 7-phosphate 1-phosphotransferase, EC 2.7.1.11
   ATP + Sedoheptulose 7-phosphate -> ADP + H+ + Sedoheptulose 1,7-bisphosphate  (cytosol)
   Genes: SEEE1565_RS28030

10. Phosphogluconate Dehydrogenase, EC 1.1.1.351, 1.1.1.44
   6-Phospho-D-gluconate + NADP+ -> CO2 + NADPH + D-ribulose 5-phosphate(2-)  (cytosol)
   Genes: 886719.3.399_18.peg

11. Ribulose 5-Phosphate 3-Epimerase, EC 5.1.3.1
   D-ribulose 5-phosphate(2-) <-> D-xylulose 5-phosphate(2-)  (cytosol)
   Genes: SEEE1565_RS27945 or SEEE1565_RS39985

12. Ribose-5-Phosphate Isomerase, EC 5.3.1.6
   alpha-D-Ribose 5-phosphate <-> D-ribulose 5-phosphate(2-)  (cytosol)
   Genes: SEEE1565_RS34705

13. Deoxyribokinase, EC 2.7.1.15
   ATP + 2-deoxy-D-ribose -> 2-deoxy-D-ribose 5-phosphate(2-) + ADP + H+  (cytosol)
   Genes: SEEE1565_RS43200 or SEEE1565_RS24275

14. Deoxyribose-Phosphate Aldolase, EC 4.1.2.4
   2-deoxy-D-ribose 5-phosphate(2-) -> Acetaldehyde + Glyceraldehyde 3-phosphate  (cytosol)

15. 2-Deoxy-D-Ribose 1-Phosphate 1, 5-Phosphomutase Ec:5.4.2.7
   2-Deoxy-D-ribose 1-phosphate <-> 2-deoxy-D-ribose 5-phosphate(2-)  (cytosol)
   Genes: SEEE1565_RS25340

16. glucose 6-phosphate dehydrogenase
   D-Glucose 6-phosphate + NADP+ -> 6-phospho-D-glucono-1,5-lactone + H+ + NADPH  (cytosol)
   Genes: SEEE1565_RS30735

17. 6-Phosphogluconolactonase, EC 3.1.1.31
   6-phospho-D-glucono-1,5-lactone + H2O -> 6-Phospho-D-gluconate + H+  (cytosol)
   Genes: 886719.3.3397_32.peg

18. Glucose dehydrogenase (ubiquinone-8 as acceptor), periplasmatic
   D-glucose [periplasm] + H2O [periplasm] + Ubiquinone-8 [cytosol] -> D-gluconate [periplasm] + H+ [periplasm] + Ubiquinol-8 [cytosol]

19. beta-D-Glucose:quinone 1-oxoreductase (menaquinone)
   beta D-glucose + Menaquinone 8 <-> Gluconolactone + Menaquinol 8  (cytosol)
   Genes: 886719.3.2124_17.peg or 886719.3.3310_17.peg

20. beta-D-Glucose:quinone 1-oxoreductase (ubiquinone), irreversible
   beta D-glucose + Ubiquinone-8 -> Gluconolactone + Ubiquinol-8  (cytosol)
   Genes: 886719.3.2124_17.peg or 886719.3.3310_17.peg

21. L-idonate 5-dehydrogenase, EC 1.1.1.264
   5-Dehydro-D-gluconate + H+ + NADH <-> L-Idonate + NAD+  (cytosol)
   Genes: SEEE1565_RS26615 or SEEE1565_RS42205

22. L-indonate 5-dehydrogenase (NADP), EC 1.1.1.264
   5-Dehydro-D-gluconate + H+ + NADPH -> L-Idonate + NADP+  (cytosol)
   Genes: SEEE1565_RS42205 or SEEE1565_RS26615

23. Phosphopentomutase, EC 5.4.2.-, 5.4.2.2, 5.4.2.7
   alpha-D-Ribose 1-phosphate <-> alpha-D-Ribose 5-phosphate  (cytosol)
   Genes: SEEE1565_RS25340

24. Phosphoribosylpyrophosphate Synthetase, EC 2.7.6.1
   ATP + alpha-D-Ribose 5-phosphate <-> AMP + H+ + 5-Phospho-alpha-D-ribose 1-diphosphate  (cytosol)
   Genes: SEEE1565_RS31360

25. Ribokinase, EC 2.7.1.15
   ATP + D-ribose -> ADP + H+ + alpha-D-Ribose 5-phosphate  (cytosol)
   Genes: SEEE1565_RS43200 or SEEE1565_RS24275

26. D-Ribulokinase, EC 2.7.1.47
   ATP + D-ribulose -> ADP + H+ + D-ribulose 5-phosphate(2-)  (cytosol)
   Genes: SEEE1565_RS33480

27. L-ribulokinase (L-ribulose), EC 2.7.1.16
   ATP + L-Ribulose -> ADP + H+ + L-Ribulose 5-phosphate  (cytosol)
   Genes: SEEE1565_RS33480

28. Xylulokinase, EC 2.7.1.17
   ATP + D-xylulose -> ADP + H+ + D-xylulose 5-phosphate(2-)  (cytosol)
   Genes: SEEE1565_RS40870